Riboflavin metabolism in Desulfocurvibacter africanus subsp. africanus str. Walvis Bay
Subsystem of KBase model GCF_000212675.2, a genome-scale metabolic model of Desulfocurvibacter africanus subsp. africanus str. Walvis Bay. It holds 9 reactions and 6 genes.
The model file names no subsystems; reactions are grouped by the subsystem or pathway that their identifiers have in BiGG, VMH, KEGG or MetaCyc, so a group may be only a fragment of its pathway.

1. D-ribulose 5-phosphate formate-lyase (L-3,4-dihydroxybutan-2-one 4-phosphate-forming), EC 4.1.99.12
   D-Ribulose5-phosphate → Formate + H+ + 3-4-dihydroxy-2-butanone4-phosphate  (cytosol)
   Genes: DESAF_RS11750 and DESAF_RS17020
   KEGG R07281

2. 5-amino-6-(D-ribitylamino)uracil butanedionetransferase, EC 2.5.1.78
   4--1-D-Ribitylamino-5-aminouracil + 3-4-dihydroxy-2-butanone4-phosphate ⇌ 2 H2O + Phosphate + H+ + 6-7-Dimethyl-8--1-D-ribityllumazine  (cytosol)
   Genes: DESAF_RS11745
   KEGG R04457

3. 6,7-Dimethyl-8-(1-D-ribityl)lumazine:6,7-dimethyl-8-(1-D-ribityl)lumazine 2,3-butanediyltransferase, EC 2.5.1.9
   H+ + 2 6-7-Dimethyl-8--1-D-ribityllumazine → Riboflavin + 4--1-D-Ribitylamino-5-aminouracil  (cytosol)
   Genes: DESAF_RS11755
   KEGG R00066

4. ATP:riboflavin 5'-phosphotransferase, EC 2.7.1.26
   ATP + Riboflavin ⇌ ADP + FMN + H+  (cytosol)
   Genes: DESAF_RS06525
   KEGG R00549

5. ATP:FMN adenylyltransferase, EC 2.7.7.2
   ATP + FMN → PPi + FAD  (cytosol)
   Genes: DESAF_RS06525
   KEGG R00161

6. GTP 7,8-8,9-dihydrolase (diphosphate-forming), EC 3.5.4.25
   3 H2O + GTP → PPi + Formate + 3 H+ + 2,5-Diamino-6-(5'-phosphoribosylamino)-4-pyrimidineone  (cytosol)
   Genes: DESAF_RS11750
   KEGG R00425

7. 2,5-Diamino-6-hydroxy-4-(5-phosphoribosylamino)-pyrimidine 2-aminohydrolase, EC 3.5.4.26
   H2O + H+ + 2,5-Diamino-6-(5'-phosphoribosylamino)-4-pyrimidineone → NH3 + 5-Amino-6--5-phosphoribosylaminouracil  (cytosol)
   Genes: DESAF_RS11760
   KEGG R03459

8. 5-amino-6-(5-phosphoribitylamino)uracil:NADP+ 1'-oxidoreductase, EC 1.1.1.193
   NADP + 5-Amino-6--5-phosphoribitylaminouracil ⇌ NADPH + H+ + 5-Amino-6--5-phosphoribosylaminouracil  (cytosol)
   Genes: DESAF_RS11760
   KEGG R03458

9. pyrimidine phosphatase, EC 3.1.3.-, 3.1.3.104
   H2O + 5-Amino-6--5-phosphoribitylaminouracil → Phosphate + 4--1-D-Ribitylamino-5-aminouracil  (cytosol)
   KEGG R07280

Genes: DESAF_RS11750, DESAF_RS17020, DESAF_RS06525, DESAF_RS11745, DESAF_RS11755, DESAF_RS11760